One subsystem of RPal_CGA009_base (Unsaif/metabolic_modelling_advancements), a genome-scale metabolic model of an organism or community that the file does not name: 4 reactions and 3 genes.
The model file names no subsystems; reactions are grouped by the subsystem or pathway that their identifiers have in BiGG, VMH, KEGG or MetaCyc, so a group may be only a fragment of its pathway.

1. Nicotinate-mononucleotide adenylyltransferase, EC 6.3.5.1
   ATP + Deamino-NAD+ + L-Glutamine + H2O → AMP + L-Glutamate + H+ + NAD+ + Diphosphate  (cytosol)
   Genes: WP_011157541.1

2. Nicotinamide ribonucleotide phosphohydrolase, EC 3.1.3.5
   H2O + NMN → Phosphate + N Ribosylnicotinamide C11H15N2O5  (cytosol)
   Genes: WP_011155759.1 or WP_011159999.1

3. Nucleotide phosphatase, EC 2.4.2.1
   H+ + Nicotinate + Alpha-D-Ribose 1-phosphate → Phosphate + Nicotinate D-ribonucleoside  (cytosol)

4. Nicotinate D-ribonucleotide synthase (ATP), EC 2.7.1.173
   ATP + Nicotinate D-ribonucleoside → ADP + H+ + Nicotinate D-ribonucleotide  (cytosol)
   Genes: WP_011155759.1 or WP_011159999.1

Genes: WP_011157541.1, WP_011155759.1, WP_011159999.1

Subsystem: NAD Metabolism